PPU_AU1 (Devlin-Moyer/macaw): Oxidative Phosphorylation
Organism: Pseudomonas putida KT2440
14 reactions and 45 genes.
The model file names no subsystems; reactions are grouped by the subsystem or pathway that their identifiers have in BiGG, VMH, KEGG or MetaCyc, so a group may be only a fragment of its pathway.

1. ATP synthase (four protons for one ATP) (periplasm), EC 3.6.3.14
   Phosphate [cytoplasm] + 4 H+ [periplasm] + ADP [cytoplasm] <-> H2O [cytoplasm] + ATP [cytoplasm] + 3 H+ [cytoplasm]
   Genes: PP_5412 and PP_5413 and PP_5414 and PP_5415 and PP_5416 and PP_5417 and PP_5418 and PP_5419

2. Nitrite Reductase (NADH), EC 1.7.1.15, 1.7.1.4
   Nitrite + 5 H+ + 3 NADH -> Ammonium + 2 H2O + 3 NAD+  (cytoplasm)
   Genes: PP_1705 and PP_1706

3. Thioredoxin reductase (NADPH), EC 1.6.4.5, 1.8.1.9
   NADPH + H+ + Oxidized thioredoxin -> Reduced thioredoxin + NADP+  (cytoplasm)
   Genes: PP_5069 or PP_0786

4. Polyphosphate kinase
   Diphosphate + ATP <-> ADP + Inorganic triphosphate  (cytoplasm)
   Genes: PP_5217

5. NAD transhydrogenase, EC 1.6.1.1, 1.6.1.2, 1.6.1.3
   NADPH + NAD+ <-> NADP+ + NADH  (cytoplasm)
   Genes: PP_2151

6. Cytochrome oxidase bo3 (ubiquinol-8: 4 protons) (periplasm)
   4 H+ [cytoplasm] + 0.5 O2 [cytoplasm] + Ubiquinol-8 [cytoplasm] -> H2O [cytoplasm] + Ubiquinone-8 [cytoplasm] + 4 H+ [periplasm]
   Genes: PP_0815 and PP_0814 and PP_0813 and PP_0812

7. Glucose dehydrogenase (ubiquinone-8 as acceptor) (periplasm)
   D-Glucose [periplasm] + Ubiquinone-8 [cytoplasm] + H2O [periplasm] -> H+ [periplasm] + D-Gluconate [periplasm] + Ubiquinol-8 [cytoplasm]
   Genes: PP_1444

8. Succinate dehydrogenase (irreversible)
   Succinate + Ubiquinone-8 -> Fumarate + Ubiquinol-8  (cytoplasm)
   Genes: PP_4192 and PP_4193 and PP_4190 and PP_4191

9. NADPH Quinone Reductase (Ubiquinone-8)
   NADPH + H+ + Ubiquinone-8 -> NADP+ + Ubiquinol-8  (cytoplasm)
   Genes: PP_3606 or PP_0072

10. Cytochrome oxidase bd (ubiquinol-8: 2 protons) (periplasm)
   2 H+ [cytoplasm] + 0.5 O2 [cytoplasm] + Ubiquinol-8 [cytoplasm] -> H2O [cytoplasm] + Ubiquinone-8 [cytoplasm] + 2 H+ [periplasm]
   Genes: PP_4651 and PP_4650

11. CYO1 KT
   2 Ferricytochrome c [cytoplasm] + 2 H+ [cytoplasm] + Ubiquinol-8 [cytoplasm] -> Ubiquinone-8 [cytoplasm] + 2 H+ [periplasm] + 2 Ferrocytochrome c [cytoplasm]
   Genes: PP_1319 and PP_1318 and PP_1317

12. L-Lactate dehydrogenase (ubiquinone), EC 1.1.2.3
   L-Lactate + Ubiquinone-8 -> Pyruvate + Ubiquinol-8  (cytoplasm)
   Genes: PP_4736

13. NADH dehydrogenase (ubiquinone-8 )
   H+ + NADH + Ubiquinone-8 -> Ubiquinol-8 + NAD+  (cytoplasm)
   Genes: PP_0626

14. NADH dehydrogenase (ubiquinone-8 & 3 protons) (periplasm), EC 1.6.5.3
   Ubiquinone-8 [cytoplasm] + 4 H+ [cytoplasm] + NADH [cytoplasm] -> 3 H+ [periplasm] + NAD+ [cytoplasm] + Ubiquinol-8 [cytoplasm]
   Genes: PP_4123 and PP_4122 and PP_4121 and PP_4120 and PP_4130 and PP_4131 and PP_4125 and PP_4119 and PP_4124 and PP_4128 and PP_4127 and PP_4129 and PP_4126

Genes: PP_5412, PP_5413, PP_5414, PP_5415, PP_5416, PP_5417, PP_5418, PP_5419, PP_1705, PP_1706, PP_5069, PP_0786, PP_5217, PP_2151, PP_0815, PP_0814, PP_0813, PP_0812, PP_1444, PP_4192, PP_4193, PP_4190, PP_4191, PP_3606, PP_0072, PP_4651, PP_4650, PP_1319, PP_1318, PP_1317, PP_4736, PP_0626, PP_4123, PP_4122, PP_4121, PP_4120, PP_4130, PP_4131, PP_4125, PP_4119, PP_4124, PP_4128, PP_4127, PP_4129, PP_4126